# Mycolic acid biosynthesis - Streptococcus gallolyticus subsp. gallolyticus ATCC 43143
KEGG pathway sgt00074
Organism: Streptococcus gallolyticus subsp. gallolyticus ATCC 43143 (Prokaryotes > Bacteria > Bacilli > Streptococcus)
The steps and any description are KEGG's general ones. This genome's genes are matched to them by orthology.
Class: Metabolism > Lipid metabolism

[Reactions]
  Malonyl-CoA + Acyl-carrier protein => Malonyl-[acyl-carrier protein]. Malonyl-CoA + Acyl-carrier protein <=> CoA + Malonyl-[acyl-carrier protein] (R01626, EC 2.3.1.39). Catalysed by [acyl-carrier-protein] S-malonyltransferase: fabD (SGGB_0366).
  Apo-[acyl-carrier protein] => Acyl-carrier protein. CoA + Apo-[acyl-carrier protein] <=> Adenosine 3',5'-bisphosphate + Acyl-carrier protein (R01625, EC 2.7.8.7). Catalysed by holo-[acyl-carrier protein] synthase: acpS (SGGB_1871).

[Other genes on the map]
  acpA (SGGB_0023): acyl carrier protein [K02078]
  acpB (SGGB_0364): acyl carrier protein [K02078]
